Folate Metabolism in an organism or community that the file does not name
Subsystem of lane122s000605_bin.3.p (franciscozorrilla/soil_auxo), a genome-scale metabolic model of an organism or community that the file does not name. It holds 9 reactions and 9 genes.
The model file names no subsystems; reactions are grouped by the subsystem or pathway that their identifiers have in BiGG, VMH, KEGG or MetaCyc, so a group may be only a fragment of its pathway.

- Glycolaldehyde + H2O + NAD+ => Glycolate + 2 H+ + NADH in the cytosol. Glycolaldehyde dehydrogenase (EC 1.2.1.21), encoded by NODE_631_length_3108_cov_1_677004_4.
- 2 Amino 4 hydroxy 6 hydroxymethyl 7 8 dihydropteridine + ATP => 2 Amino 4 hydroxy 6 hydroxymethyl 7 8 dihydropteridine diphosphate + AMP + H+ in the cytosol. 2-amino-4-hydroxy-6-hydroxymethyldihydropteridine diphosphokinase, encoded by NODE_585_length_3253_cov_2_036524_1.
- 2 Amino 4 hydroxy 6 hydroxymethyl 7 8 dihydropteridine diphosphate + 4-Aminobenzoate => Dihydropteroate + Diphosphate in the cytosol. Dihydropteroate synthase (EC 2.5.1.15), encoded by NODE_199_length_5190_cov_1_479171_5.
- 5-Formyltetrahydrofolate + ATP => ADP + 5,10-Methenyltetrahydrofolate + Phosphate in the cytosol. 5 formethyltetrahydrofolate cyclo ligase (EC 6.3.3.2), encoded by NODE_110_length_6306_cov_2_279339_8.
- 5,10-Methylenetetrahydrofolate + NADP+ <=> 5,10-Methenyltetrahydrofolate + NADPH in the cytosol. Methylenetetrahydrofolate dehydrogenase (NADP) (EC 1.5.1.5), no gene assigned.
- H2O + 5,10-Methenyltetrahydrofolate => 5-Formyltetrahydrofolate + H+ in the cytosol. Tetrahydrofolate aminomethyltransferase (EC 2.1.2.10), encoded by NODE_400_length_3953_cov_1_858101_2.
- 5-Formyltetrahydrofolate + L-Glutamate => N-Formyl-L-glutamate + 5,6,7,8-Tetrahydrofolate in the cytosol. 5-Formyltetrahydrofolate (EC 2.1.2.5), no gene assigned.
- ATP + Formate + 5,6,7,8-Tetrahydrofolate => 10-Formyltetrahydrofolate + ADP + Phosphate in the cytosol. Formate-tetrahydrofolate ligase (EC 6.3.4.3), no gene assigned.
- Glycine + NAD+ + 5,6,7,8-Tetrahydrofolate => CO2 + 5,10-Methylenetetrahydrofolate + NADH + Ammonium in the cytosol. Glycine Cleavage System (EC 1.4.4.2, 1.8.1.4, 2.1.2.10), encoded by NODE_308_length_4392_cov_2_097103_4 or NODE_52_length_7986_cov_1_731445_1 or (NODE_475_length_3642_cov_1_903787_2 and NODE_52_length_7986_cov_1_731445_1) or (NODE_475_length_3642_cov_1_903787_2 and NODE_52_length_7986_cov_1_731445_1 and NODE_711_length_2864_cov_1_942232_2).